model_modified (SysBioChalmers/EnzymeConstrained_humanModels): Ascorbate and aldarate metabolism
Organism: Homo sapiens
4 reactions and 7 genes.

1. HMR_8345
   D-glucurono-6,3-lactone + H2O <-> glucuronate + H+  (endoplasmic reticulum)

2. HMR_8349, EC 1.2.1.3
   D-glucurono-6,3-lactone + 2 H2O + NAD+ -> D-glucarate + 3 H+ + NADH  (cytosol)
   Genes: ALDH3A2 or ALDH2 or ALDH1B1 or ALDH9A1 or ALDH7A1

3. HMR_6396
   dehydroascorbic acid + NADPH -> ascorbate + NADP+  (cytosol)
   Genes: GLRX2 or GLRX

4. HMR_8619
   ascorbate + 3 H+ + 2 O2- -> dehydroascorbic acid + 2 H2O2  (cytosol)